# Carbon fixation in photosynthetic organisms - Devosia sp. MC521
KEGG pathway devo00710
Organism: Devosia sp. MC521 (Prokaryotes > Bacteria > Alphaproteobacteria > Devosia)
The steps and any description are KEGG's general ones. This genome's genes are matched to them by orthology.
Class: Metabolism > Energy metabolism

CAM (Crassulacean acid metabolism), light (module M00169, complete in this genome):
1) (S)-Malate <=> Pyruvate + CO2. (S)-Malate + NADP+ <=> Pyruvate + CO2 + NADPH + H+ (R00216, EC 1.1.1.40). Catalysed by malate dehydrogenase (oxaloacetate-decarboxylating)(NADP+): H4N61_08295, H4N61_14115.
2) Pyruvate => Phosphoenolpyruvate. ATP + Pyruvate + Orthophosphate <=> AMP + Phosphoenolpyruvate + Diphosphate (R00206, EC 2.7.9.1). Catalysed by pyruvate, orthophosphate dikinase: H4N61_02625.

Reductive pentose phosphate cycle (Calvin cycle) (module M00165, partly present):
1) CO2 + D-Ribulose 1,5-bisphosphate => 3-Phospho-D-glycerate. Reaction R00024. No gene is listed for this step.
2) 3-Phospho-D-glycerate => 3-Phospho-D-glyceroyl phosphate. ATP + 3-Phospho-D-glycerate <=> ADP + 3-Phospho-D-glyceroyl phosphate (R01512, EC 2.7.2.3). Catalysed by phosphoglycerate kinase: H4N61_13980.
3) 3-Phospho-D-glyceroyl phosphate => D-Glyceraldehyde 3-phosphate. D-Glyceraldehyde 3-phosphate + Orthophosphate + NAD+ <=> 3-Phospho-D-glyceroyl phosphate + NADH + H+ (R01061, EC 1.2.1.12). Catalysed by glyceraldehyde 3-phosphate dehydrogenase (phosphorylating): gap (H4N61_13970).
4) D-Glyceraldehyde 3-phosphate <=> Glycerone phosphate (R01015, EC 5.3.1.1). Catalysed by triosephosphate isomerase (TIM): H4N61_07920.
5) D-Glyceraldehyde 3-phosphate + Glycerone phosphate => D-Fructose 1,6-bisphosphate. D-Fructose 1,6-bisphosphate <=> Glycerone phosphate + D-Glyceraldehyde 3-phosphate (R01068, EC 4.1.2.13). Catalysed by fructose-bisphosphate aldolase, class I: H4N61_13990.
6) D-Fructose 1,6-bisphosphate => D-Fructose 6-phosphate. D-Fructose 1,6-bisphosphate + H2O <=> D-Fructose 6-phosphate + Orthophosphate (R00762, EC 3.1.3.11). Catalysed by fructose-1,6-bisphosphatase I: H4N61_04165; fructose-1,6-bisphosphatase II / sedoheptulose-1,7-bisphosphatase: glpX (H4N61_06140).
7) D-Fructose 6-phosphate + D-Glyceraldehyde 3-phosphate <=> D-Erythrose 4-phosphate + D-Xylulose 5-phosphate (R01067, EC 2.2.1.1). Catalysed by transketolase: tkt (H4N61_13965).
8) D-Erythrose 4-phosphate + Glycerone phosphate => Sedoheptulose 1,7-bisphosphate. Sedoheptulose 1,7-bisphosphate <=> Glycerone phosphate + D-Erythrose 4-phosphate (R01829, EC 4.1.2.13). Catalysed by fructose-bisphosphate aldolase, class I: H4N61_13990.
9) From the product of step 7: D-Erythrose 4-phosphate + D-Fructose 6-phosphate => Sedoheptulose 7-phosphate + D-Glyceraldehyde 3-phosphate. Sedoheptulose 7-phosphate + D-Glyceraldehyde 3-phosphate <=> D-Erythrose 4-phosphate + D-Fructose 6-phosphate (R08575, EC 2.2.1.2). Catalysed by transaldolase: tal (H4N61_04235).
10) From the product of step 8: Sedoheptulose 1,7-bisphosphate => Sedoheptulose 7-phosphate. Sedoheptulose 1,7-bisphosphate + H2O <=> Sedoheptulose 7-phosphate + Orthophosphate (R01845, EC 3.1.3.11, 3.1.3.37). Catalysed by fructose-1,6-bisphosphatase II / sedoheptulose-1,7-bisphosphatase: glpX.
11) Sedoheptulose 7-phosphate + D-Glyceraldehyde 3-phosphate <=> D-Ribose 5-phosphate + D-Xylulose 5-phosphate (R01641, EC 2.2.1.1). Catalysed by transketolase: tkt.
12) D-Ribose 5-phosphate <=> D-Ribulose 5-phosphate (R01056, EC 5.3.1.6). Catalysed by ribose 5-phosphate isomerase A: rpiA (H4N61_04075).
13) From the product of step 11: D-Xylulose 5-phosphate => D-Ribulose 5-phosphate. D-Ribulose 5-phosphate <=> D-Xylulose 5-phosphate (R01529, EC 5.1.3.1). Catalysed by ribulose-phosphate 3-epimerase: H4N61_10965.
14) D-Ribulose 5-phosphate => D-Ribulose 1,5-bisphosphate. Reaction R01523. No gene is listed for this step.

Further reactions:
* Oxaloacetate => (S)-Malate. (S)-Malate + NAD+ <=> Oxaloacetate + NADH + H+ (R00342, EC 1.1.1.37). Catalysed by malate dehydrogenase: mdh (H4N61_13475).
* Oxaloacetate => Phosphoenolpyruvate. ATP + Oxaloacetate <=> ADP + Phosphoenolpyruvate + CO2 (R00341, EC 4.1.1.49). Catalysed by phosphoenolpyruvate carboxykinase (ATP): pckA (H4N61_00800).

Modules complete in this genome:
* CAM (Crassulacean acid metabolism), light (M00169)
